# Valine, leucine and isoleucine degradation - Rickettsia rickettsii Sheila Smith
KEGG pathway rri00280
Organism: Rickettsia rickettsii Sheila Smith (Prokaryotes > Bacteria > Alphaproteobacteria > Rickettsia)
Genes are placed on KEGG's reference pathway by orthology. The organism may not use every step.
Class: Metabolism > Amino acid metabolism

Reactions:
* L-Leucine <=> 4-Methyl-2-oxopentanoate. L-Leucine + 2-Oxoglutarate <=> 4-Methyl-2-oxopentanoate + L-Glutamate (R01090, EC 2.6.1.42). Catalysed by branched-chain amino acid aminotransferase: A1G_03340.
* Enzyme N6-(dihydrolipoyl)lysine => Enzyme N6-(lipoyl)lysine. Enzyme N6-(dihydrolipoyl)lysine + NAD+ <=> Enzyme N6-(lipoyl)lysine + NADH + H+ (R07618, EC 1.8.1.4). Catalysed by dihydrolipoyl dehydrogenase: A1G_04340, A1G_06780.
* Propanoyl-CoA => (S)-Methylmalonyl-CoA. ATP + Propanoyl-CoA + HCO3- <=> ADP + Orthophosphate + (S)-Methylmalonyl-CoA (R01859, EC 6.4.1.3). Catalysed by propionyl-CoA carboxylase alpha subunit: A1G_05265; propionyl-CoA carboxylase beta subunit: A1G_05270.
* Acetoacetate <=> Acetoacetyl-CoA. Succinyl-CoA + Acetoacetate <=> Succinate + Acetoacetyl-CoA (R00410, EC 2.8.3.5). Catalysed by 3-oxoacid CoA-transferase subunit A: A1G_04995; 3-oxoacid CoA-transferase subunit B: A1G_05000.
* L-Valine <=> 3-Methyl-2-oxobutanoic acid. L-Valine + 2-Oxoglutarate <=> 3-Methyl-2-oxobutanoic acid + L-Glutamate (R01214, EC 2.6.1.42). Catalysed by branched-chain amino acid aminotransferase: A1G_03340.
* L-Isoleucine <=> (S)-3-Methyl-2-oxopentanoic acid. L-Isoleucine + 2-Oxoglutarate <=> (S)-3-Methyl-2-oxopentanoic acid + L-Glutamate (R02199, EC 2.6.1.42). Catalysed by branched-chain amino acid aminotransferase: A1G_03340.
